S. cerevisiae genome-scale model (karinsasaki/metabolic-networks-modelling): Arginine metabolism
Organism: Saccharomyces cerevisiae S288C
20 reactions and 18 genes.

- L-asparagine_C4H8N2O3 => L-aspartate_C4H7NO4 + NH3_H3N in the cytosol. L-asparaginase 2 (EC 3.5.1.1), encoded by ASP3-2.
- ATP_C10H16N5O13P3 + L-aspartate_C4H7NO4 + L-citrulline_C6H13N3O3 <=> AMP_C10H14N5O7P + N-(L-arginino)succinate_C10H18N4O6 + diphosphate_H4O7P2 in the cytosol. Argininosuccinate synthase (EC 6.3.4.5), encoded by ARG1.
- N-(L-arginino)succinate_C10H18N4O6 <=> fumarate_C4H4O4 + L-arginine_C6H14N4O2 in the cytosol. Argininosuccinate lyase (EC 4.3.2.1), encoded by ARG4.
- L-arginine_C6H14N4O2 => L-ornithine_C5H12N2O2 + urea_CH4N2O in the cytosol. Arginase (EC 3.5.3.1), encoded by CAR1.
- carbamoyl phosphate_CH4NO5P + L-ornithine_C5H12N2O2 => L-citrulline_C6H13N3O3 + phosphate_H3O4P in the cytosol. Ornithine carbamoyltransferase (EC 2.1.3.3), encoded by ARG3.
- 2-oxoglutarate_C5H6O5 + L-ornithine_C5H12N2O2 => L-glutamate_C5H9NO4 + L-glutamate 5-semialdehyde_C5H9NO3 in the cytosol. Ornithine aminotransferase (EC 2.6.1.13), encoded by CAR2.
- L-ornithine_C5H12N2O2 => CO2_CO2 + putrescine_C4H12N2 in the cytosol. Ornithine decarboxylase (EC 4.1.1.17), encoded by SPE1.
- 2 ATP_C10H16N5O13P3 + CO2_CO2 + L-glutamine_C5H10N2O3 => 2 ADP_C10H15N5O10P2 + carbamoyl phosphate_CH4NO5P + L-glutamate_C5H9NO4 + phosphate_H3O4P in the cytosol. Glutamine-dependent carbamoyl-phosphate synthase (EC 6.3.5.5), encoded by URA2.
- 2 ATP_C10H16N5O13P3 + CO2_CO2 + L-glutamine_C5H10N2O3 => 2 ADP_C10H15N5O10P2 + carbamoyl phosphate_CH4NO5P + L-glutamate_C5H9NO4 + phosphate_H3O4P in the cytosol. Carbamoyl-phosphate synthase arginine-specific large chain (EC 6.3.5.5), encoded by CPA2.
- S-adenosyl-L-methionine_C15H22N6O5S <=> CO2_CO2 + S-adenosylmethioninamine_C14H23N6O3S in the cytosol. S-adenosylmethionine decarboxylase proenzyme (EC 4.1.1.50), encoded by SPE2.
- S-adenosylmethioninamine_C14H23N6O3S + spermidine_C7H19N3 => 5'-S-methyl-5'-thioadenosine_C11H15N5O3S + spermine_C10H26N4 in the cytosol. Spermine synthase (EC 2.5.1.22), encoded by SPE4.
- putrescine_C4H12N2 + S-adenosyl-L-methionine_C15H22N6O5S => 5'-S-methyl-5'-thioadenosine_C11H15N5O3S + spermidine_C7H19N3 in the cytosol. Spermidine synthase (EC 2.5.1.16), encoded by SPE3.
- spermidine_C7H19N3 [cytosol] + ubiquinone-9_C54H82O4 [mitochondria] => trimethylenediamine_C3H10N2 [cytosol] + ubiquinols_C14H20O4 [mitochondria]. Deoxyhypusine synthase (EC 2.5.1.46), encoded by DYS1.
- acetyl-CoA_C23H38N7O17P3S + glutamate_C5H9NO4 => coenzyme A_C21H36N7O16P3S + N-acetyl-L-glutamate_C7H11NO5 in the mitochondria. Amino-acid acetyltransferase (EC 2.3.1.1), encoded by ARG7.
- ATP_C10H16N5O13P3 + N-acetyl-L-glutamate_C7H11NO5 => ADP_C10H15N5O10P2 + N-acetyl-L-gamma-glutamyl phosphate_C7H12NO8P in the mitochondria. Acetylglutamate kinase (EC 2.7.2.8), encoded by ARG56.
- N-acetyl-L-gamma-glutamyl phosphate_C7H12NO8P + NADPH_C21H30N7O17P3 => N-acetyl-L-glutamate 5-semialdehyde_C7H11NO4 + NADP(+)_C21H28N7O17P3 + phosphate_H3O4P in the mitochondria. N-acetyl-gamma-glutamyl-phosphate reductase (EC 1.2.1.38), encoded by ARG56.
- glutamate_C5H9NO4 + N-acetyl-L-glutamate 5-semialdehyde_C7H11NO4 => 2-oxoglutarate_C5H6O5 + N2-acetyl-L-ornithine_C7H14N2O3 in the mitochondria. Acetylornithine aminotransferase, mitochondrial (EC 2.6.1.11), encoded by ARG8.
- glutamate_C5H9NO4 + N2-acetyl-L-ornithine_C7H14N2O3 => L-ornithine_C5H12N2O2 + N-acetyl-L-glutamate_C7H11NO5 in the mitochondria. Glutamate N-acetyltransferase (EC 2.3.1.35), encoded by ARG7.
- 4-guanidinobutanamide_C5H12N4O => 4-guanidinobutanoate_C5H11N3O2 + NH3_H3N in the cytosol. Probable amidase (EC 3.5.1.4), encoded by AMD2.
- 4-guanidinobutanamide_C5H12N4O => 4-guanidinobutanoate_C5H11N3O2 + NH3_H3N in the cytosol. Probable glutamyl-tRNA(Gln) amidotransferase subunit A, mitochondrial (EC 6.3.5.-), encoded by HER2.

Genes: ASP3-2, ARG7, ARG56, ARG8, URA2, CPA2, ARG3, CAR2, ARG1, ARG4, SPE1, SPE2, SPE3, SPE4, AMD2, HER2, CAR1, DYS1